Path2Models BMID000000141370: Carbon fixation in photosynthetic organisms
Organism: Roseiflexus castenholzii (strain DSM 13941 / HLO8)
19 reactions and 36 genes.
The model assigns no subsystems; reactions are grouped by the KEGG pathway of their KEGG reaction, so a group may be only a fragment of its pathway. Arrows are two-way because the pipeline did not curate directions.

1. D-fructose-1,6-bisphosphate D-glyceraldehyde-3-phosphate-lyase (glycerone-phosphate-forming), EC 4.1.2.13
   D-fructofuranose 1,6-bisphosphate(4-) <=> D-glyceraldehyde 3-phosphate + glycerone phosphate  (intracellular)
   Genes: Rcas_3026

2. D-glyceraldehyde-3-phosphate:NAD+ oxidoreductase (phosphorylating), EC 1.2.1.12, 1.2.1.13, 1.2.1.59
   H(+) + NADH(2-) + 3-phosphonato-D-glyceroyl phosphate(4-) <=> D-glyceraldehyde 3-phosphate + NAD(+) + phosphate  (intracellular)
   Genes: Rcas_1157 or Rcas_2314 or Rcas_3283 or MetaCyc_GH89_1167_MONOMER or MetaCyc_GH89_2339_MONOMER or MetaCyc_GH89_3325_MONOMER

3. D-glyceraldehyde-3-phosphate aldose-ketose-isomerase, EC 5.3.1.1
   glycerone phosphate <=> D-glyceraldehyde 3-phosphate  (intracellular)
   Genes: Rcas_0991 or MetaCyc_GH89_1001_MONOMER

4. Sedoheptulose-7-phosphate:D-glyceraldehyde-3-phosphate glycolaldehyde transferase, EC 2.2.1.1
   sedoheptulose 7-phosphate(2-) + D-glyceraldehyde 3-phosphate <=> D-xylulose 5-phosphate(2-) + D-ribose 5-phosphate  (intracellular)
   Genes: Rcas_0416 or MetaCyc_GH89_422_MONOMER

5. D-ribose-5-phosphate aldose-ketose-isomerase, EC 5.3.1.20, 5.3.1.6
   D-ribulose 5-phosphate(2-) <=> D-ribose 5-phosphate  (intracellular)
   Genes: Rcas_2980 or MetaCyc_GH89_3016_MONOMER

6. D-Ribulose-5-phosphate 3-epimerase, EC 5.1.3.1
   D-xylulose 5-phosphate(2-) <=> D-ribulose 5-phosphate(2-)  (intracellular)
   Genes: Rcas_2057 or MetaCyc_GH89_2081_MONOMER

7. D-Fructose 6-phosphate:D-glyceraldehyde-3-phosphate glycolaldehyde transferase, EC 2.2.1.1
   D-xylulose 5-phosphate(2-) + D-erythrose 4-phosphate(2-) <=> D-glyceraldehyde 3-phosphate + beta-D-fructofuranose 6-phosphate(2-)  (intracellular)
   Genes: Rcas_0416 or MetaCyc_GH89_422_MONOMER

8. D-glyceraldehyde-3-phosphate:NADP+ oxidoreductase (phosphorylating), EC 1.2.1.13, 1.2.1.59
   H(+) + 3-phosphonato-D-glyceroyl phosphate(4-) + NADPH <=> NADP(+) + D-glyceraldehyde 3-phosphate + phosphate  (intracellular)
   Genes: Rcas_1157 or Rcas_2314 or Rcas_3283

9. (S)-malate:NADP+ oxidoreductase, EC 1.1.1.299, 1.1.1.82
   H(+) + oxaloacetate + NADPH <=> NADP(+) + (S)-malate  (intracellular)
   Genes: Rcas_0283

10. (S)-malate:NAD+ oxidoreductase, EC 1.1.1.299, 1.1.1.37, 1.1.1.38
   H(+) + NADH(2-) + oxaloacetate <=> NAD(+) + (S)-malate  (intracellular)
   Genes: Rcas_0283 or MetaCyc_GH89_212_MONOMER

11. (S)-malate:NAD+ oxidoreductase (decarboxylating), EC 1.1.1.38, 1.1.1.39, 1.1.1.40, 4.1.1.3
   NAD(+) + (S)-malate <=> NADH(2-) + CO(2) + pyruvate  (intracellular)
   Genes: Rcas_2490 or Rcas_3529 or MetaCyc_GH89_2515_MONOMER

12. phosphate:oxaloacetate carboxy-lyase (adding phosphate;phosphoenolpyruvate-forming), EC 4.1.1.31
   H(+) + oxaloacetate + phosphate <=> CO(2) + H2O + phosphoenolpyruvate  (intracellular)
   Genes: Rcas_2377 or Rcas_2967 or Rcas_2846

13. ATP:oxaloacetate carboxy-lyase (transphosphorylating;phosphoenolpyruvate-forming), EC 4.1.1.49
   CO(2) + ADP + phosphoenolpyruvate <=> ATP + oxaloacetate  (intracellular)
   Genes: Rcas_2377 or Rcas_2846 or Rcas_2967

14. (S)-Malate:NADP+ oxidoreductase(oxaloacetate-decarboxylating), EC 1.1.1.38, 1.1.1.39, 1.1.1.40, 4.1.1.3
   CO(2) + pyruvate + NADPH <=> NADP(+) + (S)-malate  (intracellular)
   Genes: MetaCyc_GH89_3572_MONOMER

15. ATP:pyruvate,phosphate phosphotransferase, EC 2.7.9.1
   pyruvate + ATP + phosphate <=> H(+) + diphosphate(3-) + AMP + phosphoenolpyruvate  (intracellular)
   Genes: Rcas_2482 or MetaCyc_GH89_2507_MONOMER

16. L-Alanine:2-oxoglutarate aminotransferase, EC 2.6.1.2
   pyruvate + L-glutamate <=> 2-oxoglutarate + L-alanine zwitterion  (intracellular)
   Genes: Rcas_3772

17. D-Fructose-1,6-bisphosphate 1-phosphohydrolase, EC 3.1.3.11
   H2O + D-fructofuranose 1,6-bisphosphate(4-) <=> beta-D-fructofuranose 6-phosphate(2-) + phosphate  (intracellular)
   Genes: Rcas_0924 or Rcas_1213 or Rcas_3026 or Rcas_1875 or Rcas_2513 or Rcas_2515 or MetaCyc_GH89_934_MONOMER or MetaCyc_GH89_1223_MONOMER

18. Sedoheptulose 1,7-bisphosphate D-glyceraldehyde-3-phosphate-lyase, EC 4.1.2.-, 4.1.2.13
   D-erythrose 4-phosphate(2-) + glycerone phosphate <=> sedoheptulose 1,7-bisphosphate(4-)  (intracellular)
   Genes: Rcas_3026

19. ATP:3-phospho-D-glycerate 1-phosphotransferase, EC 2.7.2.3
   3-phosphonato-D-glyceroyl phosphate(4-) + ADP <=> 3-phospho-D-glycerate + ATP  (intracellular)
   Genes: Rcas_2070 or MetaCyc_GH89_2094_MONOMER